Galactose Metabolism (SMP0411589)

Organism: Bacteroides coprocola
Category: Metabolite Pathway / Metabolic
Propagated by homology from SMP0000841

Summary
Galactose can be synthesized through two pathways: melibiose degradation involving an alpha galactosidase and lactose degradation involving a beta galactosidase. Melibiose is first transported inside the cell through the melibiose:Li+/Na+/H+ symporter. Once inside the cell, melibiose is degraded through alpha galactosidase into an alpha-D-galactose and a beta-D-glucose. The beta-D-glucose is phosphorylated by a glucokinase to produce a beta-D-glucose-6-phosphate which can spontaneously be turned into a alpha D glucose 6 phosphate. This alpha D-glucose-6-phosphate is metabolized into a glucose -1-phosphate through a phosphoglucomutase-1. The glucose -1-phosphate is transformed into a uridine diphosphate glucose through UTP--glucose-1-phosphate uridylyltransferase. The product, uridine diphosphate glucose, can undergo a reversible reaction in which it can be turned into uridine diphosphategalactose through an UDP-glucose 4-epimerase. Galactose can also be produced by lactose degradation involving a lactose permease to uptake lactose from the environment and a beta-galactosidase to turn lactose into Beta-D-galactose. Beta-D-galactose can also be uptaken from the environment through a galactose proton symporter. Galactose is degraded through the following process: Beta-D-galactose is introduced into the cytoplasm through a galactose proton symporter, or it can be synthesized from an alpha lactose that is introduced into the cytoplasm through a lactose permease. Alpha lactose interacts with water through a beta-galactosidase resulting in a beta-D-glucose and beta-D-galactose. Beta-D-galactose is isomerized into D-galactose. D-Galactose undergoes phosphorylation through a galactokinase, hence producing galactose 1 phosphate. On the other side of the pathway, a gluose-1-phosphate (product of the interaction of alpha-D-glucose 6-phosphate with a phosphoglucomutase resulting in a alpha-D-glucose-1-phosphate, an isomer of Glucose 1-phosphate, or an isomer of Beta-D-glucose 1-phosphate) interacts with UTP and a hydrogen ion in order to produce a uridine diphosphate glucose. This is followed by the interaction of galactose-1-phosphate with an established amount of uridine diphosphate glucose through a galactose-1-phosphate uridylyltransferase, which in turn output a glucose-1-phosphate and a uridine diphosphate galactose. The glucose -1-phosphate is transformed into a uridine diphosphate glucose through UTP--glucose-1-phosphate uridylyltransferase. The product, uridine diphosphate glucose, can undergo a reversible reaction in which it can be turned into uridine diphosphategalactose through an UDP-glucose 4-epimerase, and so the cycle can keep going as long as more lactose or galactose is imported into the cell